A KEGG organism pathway
Organism: Luteolibacter sp. Populi (Prokaryotes > Bacteria > Verrucomicrobiota > Luteolibacter)
Derived from the reference map by orthology, which does not show that the pathway is active here.
Only part of this genome's gene assignments is listed here.

Reaction sequence 1 (genes listed for only part of it)
Step 1: L-Aspartate => 4-Phospho-L-aspartate. Reaction R00480.
Step 2: 4-Phospho-L-aspartate => L-Aspartate 4-semialdehyde. L-Aspartate 4-semialdehyde + Orthophosphate + NADP+ <=> 4-Phospho-L-aspartate + NADPH + H+ (R02291, EC 1.2.1.11). Catalysed by aspartate-semialdehyde dehydrogenase: ABWK72_19135.
Step 3: L-Aspartate 4-semialdehyde => (2S,4S)-4-Hydroxy-2,3,4,5-tetrahydrodipicolinate. L-Aspartate 4-semialdehyde + Pyruvate <=> (2S,4S)-4-Hydroxy-2,3,4,5-tetrahydrodipicolinate + H2O (R10147, EC 4.3.3.7). Catalysed by 4-hydroxy-tetrahydrodipicolinate synthase: dapA (ABWK72_25290).
Step 4: (2S,4S)-4-Hydroxy-2,3,4,5-tetrahydrodipicolinate => 2,3,4,5-Tetrahydrodipicolinate. 2,3,4,5-Tetrahydrodipicolinate + NAD+ + H2O <=> (2S,4S)-4-Hydroxy-2,3,4,5-tetrahydrodipicolinate + NADH + H+ (R04198, EC 1.17.1.8). Catalysed by 4-hydroxy-tetrahydrodipicolinate reductase: dapB (ABWK72_25275). Alternatively: 2,3,4,5-Tetrahydrodipicolinate + NADP+ + H2O <=> (2S,4S)-4-Hydroxy-2,3,4,5-tetrahydrodipicolinate + NADPH + H+ (R04199, EC 1.17.1.8). Catalysed by 4-hydroxy-tetrahydrodipicolinate reductase: dapB.
Step 5: 2,3,4,5-Tetrahydrodipicolinate <=> LL-2,6-Diaminoheptanedioate. LL-2,6-Diaminoheptanedioate + 2-Oxoglutarate <=> 2,3,4,5-Tetrahydrodipicolinate + L-Glutamate + H2O (R07613, EC 2.6.1.83). Catalysed by LL-diaminopimelate aminotransferase: ABWK72_14715.
Step 6: LL-2,6-Diaminoheptanedioate <=> meso-2,6-Diaminoheptanedioate (R02735, EC 5.1.1.7). Catalysed by diaminopimelate epimerase: dapF (ABWK72_25305).
Step 7: meso-2,6-Diaminoheptanedioate => L-Lysine. meso-2,6-Diaminoheptanedioate <=> L-Lysine + CO2 (R00451, EC 4.1.1.20). Catalysed by diaminopimelate decarboxylase: lysA (ABWK72_11915).

Further reactions
* UDP-N-acetylmuramoyl-L-alanyl-gamma-D-glutamyl-meso-2,6-diaminopimelate => UDP-N-acetylmuramoyl-L-alanyl-D-glutamyl-6-carboxy-L-lysyl-D-alanyl-D-alanine. ATP + UDP-N-acetylmuramoyl-L-alanyl-gamma-D-glutamyl-meso-2,6-diaminopimelate + D-Alanyl-D-alanine <=> ADP + Orthophosphate + UDP-N-acetylmuramoyl-L-alanyl-D-glutamyl-6-carboxy-L-lysyl-D-alanyl-D-alanine (R04617, EC 6.3.2.10). Catalysed by UDP-N-acetylmuramoyl-tripeptide--D-alanyl-D-alanine ligase: murF (ABWK72_11955).

Name of this pathway: Lysine biosynthesis - Luteolibacter sp. Populi
KEGG pathway lup00300
Class: Metabolism > Amino acid metabolism

Modules complete in this genome
* Lysine biosynthesis, DAP aminotransferase pathway, aspartate => lysine (M00527)
